De Novo Triacylglycerol Biosynthesis TG(i-22:0/a-17:0/i-15:0) (SMP0042035, PW042939)

Organism: Homo sapiens
Category: Metabolite Pathway / Metabolic

Description
A triglyceride (TG, triacylglycerol, TAG, or triacylglyceride) is an ester derived from glycerol and three fatty acids. Triglycerides are the main constituents of body fat in humans and other animals, as well as vegetable fat. They are also present in the blood to enable the bidirectional transference of adipose fat and blood glucose from the liver, and are a major component of human skin oils. (Wikipedia) De novo biosynthesis of triglycerides is also known as the phosphatidic acid pathway, and it is mainly associated with the liver and adipose tissue. All membrane-localized enzymes are coloured dark green in the image. First, dihydroxyacetone phosphate (or glycerone phosphate) from glycolysis is used by the cytosolic enzyme glycerol-3-phosphate dehydrogenase [NAD(+)] to synthesize sn-glycerol 3-phosphate. Second, the mitochondrial outer membrane enzyme glycerol-3-phosphate acyltransferase esterifies an acyl-group to the sn-1 position of sn-glycerol 3-phosphate to form 1-acyl-sn-glycerol 3-phosphate (lysophosphatidic acid or LPA). The next three steps are localized to the endoplasmic reticulum membrane. The enzyme 1-acyl-sn-glycerol-3-phosphate acyltransferase converts LPA into phosphatidic acid (1,2-diacyl-sn-glycerol 3-phosphate) by esterifying an acyl-group to the sn-2 position of the glycerol backbone. Next, magnesium-dependent phosphatidate phosphatase catalyzes the conversion of phosphatidic acid into diacylglycerol. Last, the enzyme diacylglycerol O-acyltransferase synthesizes triacylglycerol from diacylglycerol and a fatty acyl-CoA.

Reactions and transport
1. NADH + Dihydroxyacetone phosphate + Hydrogen Ion => NAD + Glycerol 3-phosphate; catalysed by Glycerol-3-phosphate dehydrogenase [NAD(+)], cytoplasmic (GPD1)
2. Isodocosanoyl-CoA + Glycerol 3-phosphate => Coenzyme A + LPA(i-22:0/0:0); catalysed by Glycerol-3-phosphate acyltransferase 1, mitochondrial (GPAM)
3. Anteisoheptadecanoyl-CoA + LPA(i-22:0/0:0) => Coenzyme A + PA(i-22:0/a-17:0); catalysed by 1-acyl-sn-glycerol-3-phosphate acyltransferase alpha (AGPAT1)
4. Water + PA(i-22:0/a-17:0) => DG(i-22:0/a-17:0/0:0) + Phosphate; catalysed by Phosphatidate phosphatase LPIN1 (LPIN1)
5. DG(i-22:0/a-17:0/0:0) + Isopentadecanoyl-CoA => Coenzyme A + TG(i-22:0/a-17:0/i-15:0); catalysed by Diacylglycerol O-acyltransferase 1 (DGAT1)

Linked pathways
Glycolysis via Dihydroxyacetone phosphate

Proteins
Glycerol-3-phosphate acyltransferase 1, mitochondrial (GPAM, Q9HCL2); Glycerol-3-phosphate dehydrogenase [NAD(+)], cytoplasmic (GPD1, P21695); 1-acyl-sn-glycerol-3-phosphate acyltransferase alpha (AGPAT1, Q99943); Diacylglycerol O-acyltransferase 1 (DGAT1, O75907); Phosphatidate phosphatase LPIN1 (LPIN1, Q14693)

Metabolites
Anteisoheptadecanoyl-CoA; Coenzyme A; DG(i-22:0/a-17:0/0:0); Dihydroxyacetone phosphate; Glycerol 3-phosphate; Hydrogen Ion; Isodocosanoyl-CoA; Isopentadecanoyl-CoA; LPA(i-22:0/0:0); NAD; NADH; PA(i-22:0/a-17:0); Phosphate; TG(i-22:0/a-17:0/i-15:0); Water

References
PMID 18238778, PMID 21873652, PMID 16214399, PMID 8944226, PMID 24549054, PMID 7772607, PMID 14702039, PMID 17974005